Phosphatidylcholine Biosynthesis PC(14:1(9Z)/14:1(9Z)) (SMP0080459, PW081475)

Organism: Bos taurus
Category: Metabolite Pathway / Metabolic
Propagated by homology from SMP0014246

Reactions and transport
1. PS(14:1(9Z)/14:1(9Z)) => PE(14:1(9Z)/14:1(9Z)) + Carbon dioxide; catalysed by Phosphatidylserine decarboxylase proenzyme, mitochondrial (PISD)
2. Transport: PE(14:1(9Z)/14:1(9Z)) [Endoplasmic Reticulum Membrane] => PE(14:1(9Z)/14:1(9Z)) [Mitochondrial membrane]
3. Transport: PE(14:1(9Z)/14:1(9Z)) [Mitochondrial Inner Membrane] => PE(14:1(9Z)/14:1(9Z)) [Mitochondrial membrane]
4. PE(14:1(9Z)/14:1(9Z)) + S-Adenosylmethionine => S-Adenosylhomocysteine + PE-NMe(14:1(9Z)/14:1(9Z)); catalysed by Phosphatidylethanolamine N-methyltransferase (PEMT)
5. PE-NMe(14:1(9Z)/14:1(9Z)) + S-Adenosylmethionine => S-Adenosylhomocysteine + PE-NMe2(14:1(9Z)/14:1(9Z)); catalysed by Phosphatidylethanolamine N-methyltransferase (PEMT); EC 2.1.1.71
6. PE-NMe2(14:1(9Z)/14:1(9Z)) + S-Adenosylmethionine => S-Adenosylhomocysteine + PC(14:1(9Z)/14:1(9Z)); catalysed by Phosphatidylethanolamine N-methyltransferase (PEMT); EC 2.1.1.71
7. Transport: PC(14:1(9Z)/14:1(9Z)) [Endoplasmic Reticulum Membrane] => PC(14:1(9Z)/14:1(9Z)) [Mitochondrial membrane]
8. Ethanolamine + Adenosine triphosphate => Adenosine diphosphate + Hydrogen Ion + O-Phosphoethanolamine; catalysed by Choline kinase alpha (CHKA); EC 2.7.1.82
9. Cytidine triphosphate + O-Phosphoethanolamine => CDP-Ethanolamine + Pyrophosphate; catalysed by Ethanolamine-phosphate cytidylyltransferase (PCYT2); EC 2.7.7.14
10. CDP-Ethanolamine + DG(14:1(9Z)/14:1(9Z)/0:0) => Cytidine monophosphate + PE(14:1(9Z)/14:1(9Z)); catalysed by Ethanolaminephosphotransferase 1 (SELENOI)
11. Choline + Adenosine triphosphate => Adenosine diphosphate + Phosphorylcholine; catalysed by Choline kinase alpha (CHKA)
12. Cytidine triphosphate + Phosphorylcholine => CDP-Choline + Pyrophosphate; catalysed by Ethanolamine-phosphate cytidylyltransferase (PCYT2); EC 2.7.7.15
13. DG(14:1(9Z)/14:1(9Z)/0:0) + CDP-Choline => Cytidine monophosphate + PC(14:1(9Z)/14:1(9Z)) + Hydrogen Ion; catalysed by Ethanolaminephosphotransferase 1 (SELENOI)

Proteins
Phosphatidylethanolamine N-methyltransferase (PEMT, Q7YRH6); Phosphatidylserine decarboxylase proenzyme, mitochondrial (PISD, Q58DH2); Ethanolamine-phosphate cytidylyltransferase (PCYT2, Q5EA75); Choline kinase alpha (CHKA, F1MI39); Ethanolaminephosphotransferase 1 (SELENOI, Q17QM4)

Metabolites
Adenosine diphosphate; Adenosine triphosphate; CDP-Choline; CDP-Ethanolamine; Carbon dioxide; Choline; Cytidine monophosphate; Cytidine triphosphate; DG(14:1(9Z)/14:1(9Z)/0:0); Ethanolamine; Hydrogen Ion; O-Phosphoethanolamine; PC(14:1(9Z)/14:1(9Z)); PE(14:1(9Z)/14:1(9Z)); PE-NMe(14:1(9Z)/14:1(9Z)); PE-NMe2(14:1(9Z)/14:1(9Z)); PS(14:1(9Z)/14:1(9Z)); Phosphorylcholine; Pyrophosphate; S-Adenosylhomocysteine; S-Adenosylmethionine

Description
Phosphatidylcholines (PC) are a class of phospholipids that incorporate a phosphocholine headgroup into a diacylglycerol backbone. They are the most abundant phospholipid in eukaryotic cell membranes and has both structural and signalling roles. In eukaryotes, there exist two phosphatidylcholine biosynthesis pathways: the Kennedy pathway and the methylation pathway. The Kennedy pathway begins with the direct phosphorylation of free choline into phosphocholine followed by conversion into CDP-choline and subsequently phosphatidylcholine. It is the major synthesis route in animals. The methylation pathway involves the 3 successive methylations of phosphatidylethanolamine to form phosphatidylcholine. The first reaction of the Kennedy pathway involves the cytosol-localized enzyme choline/ethanolamine kinase catalyzing the conversion of choline into phosphocholine. Second, choline-phosphate cytidylyltransferase, localized to the endoplasmic reticulum membrane, catalyzes the conversion of phosphocholine to CDP-choline. Last, choline/ethanolaminephosphotransferase catalyzes phosphatidylcholine biosynthesis from CDP-choline. It requires either magnesium or manganese ions as cofactors. A parallel Kennedy pathway forms phosphatidylethanolamine from ethanolamine - the only difference being a different enzyme, ethanolamine-phosphate cytidylyltransferase, catalyzing the second step. Phosphatidylethanolamine is also synthesized from phosphatidylserine in the mitochondrial membrane by phosphatidylserine decarboxylase. Phosphatidylethanolamine funnels into the methylation pathway in which phosphatidylethanolamine N-methyltransferase (PEMT) then catalyzes three sequential N-methylation steps to convert phosphatidylethanolamine to phosphatidylcholine. PEMT uses S-adenosyl-L-methionine as a methyl donor.

References
PMID 16305752, PMID 19393038, PMID 6859873